Pathway: Riboflavin metabolism - Xylella fastidiosa MUL0034
KEGG pathway xfl00740
Organism: Xylella fastidiosa MUL0034 (Prokaryotes > Bacteria > other Gammaproteobacteria > Xylella)
Projected from a reference pathway through KEGG orthologs, so not all of it need apply to this organism.
Only part of this genome's gene assignments is listed here.
Class: Metabolism > Metabolism of cofactors and vitamins

Riboflavin biosynthesis, plants and bacteria, GTP => riboflavin/FMN/FAD (module M00125, partly present)
1) GTP => 2,5-Diamino-6-(5-phospho-D-ribosylamino)pyrimidin-4(3H)-one. GTP + 4 H2O <=> Formate + 2,5-Diamino-6-(5-phospho-D-ribosylamino)pyrimidin-4(3H)-one + 2 Orthophosphate (R00425, EC 3.5.4.25). Catalysed by GTP cyclohydrolase II: P303_04235; 3,4-dihydroxy 2-butanone 4-phosphate synthase / GTP cyclohydrolase II: P303_10065.
2) 2,5-Diamino-6-(5-phospho-D-ribosylamino)pyrimidin-4(3H)-one => 5-Amino-6-(5'-phosphoribosylamino)uracil. 2,5-Diamino-6-(5-phospho-D-ribosylamino)pyrimidin-4(3H)-one + H2O <=> 5-Amino-6-(5'-phosphoribosylamino)uracil + Ammonia (R03459, EC 3.5.4.26). Catalysed by diaminohydroxyphosphoribosylaminopyrimidine deaminase / 5-amino-6-(5-phosphoribosylamino)uracil reductase: ribD (P303_10075).
3) 5-Amino-6-(5'-phosphoribosylamino)uracil => 5-Amino-6-(5'-phospho-D-ribitylamino)uracil. 5-Amino-6-(5'-phospho-D-ribitylamino)uracil + NADP+ <=> 5-Amino-6-(5'-phosphoribosylamino)uracil + NADPH + H+ (R03458, EC 1.1.1.193). Catalysed by diaminohydroxyphosphoribosylaminopyrimidine deaminase / 5-amino-6-(5-phosphoribosylamino)uracil reductase: ribD.
4) 5-Amino-6-(5'-phospho-D-ribitylamino)uracil => 5-Amino-6-(1-D-ribitylamino)uracil. Reaction R07280.
5) New starting compound: D-Ribulose 5-phosphate => L-3,4-Dihydroxybutan-2-one 4-phosphate. D-Ribulose 5-phosphate <=> L-3,4-Dihydroxybutan-2-one 4-phosphate + Formate (R07281, EC 4.1.99.12). Catalysed by 3,4-dihydroxy 2-butanone 4-phosphate synthase / GTP cyclohydrolase II: P303_10065.
6) 5-Amino-6-(1-D-ribitylamino)uracil + L-3,4-Dihydroxybutan-2-one 4-phosphate => 6,7-Dimethyl-8-(D-ribityl)lumazine. 5-Amino-6-(1-D-ribitylamino)uracil + L-3,4-Dihydroxybutan-2-one 4-phosphate <=> 6,7-Dimethyl-8-(D-ribityl)lumazine + 2 H2O + Orthophosphate (R04457, EC 2.5.1.78). Catalysed by 6,7-dimethyl-8-ribityllumazine synthase: P303_10060.
7) 6,7-Dimethyl-8-(D-ribityl)lumazine => Riboflavin. 2 6,7-Dimethyl-8-(D-ribityl)lumazine <=> Riboflavin + 5-Amino-6-(1-D-ribitylamino)uracil (R00066, EC 2.5.1.9). Catalysed by riboflavin synthase: P303_10070.
8) Riboflavin => FMN. ATP + Riboflavin <=> ADP + FMN (R00549, EC 2.7.1.26). Catalysed by riboflavin kinase / FMN adenylyltransferase: P303_06930.
9) FMN => FAD. ATP + FMN <=> Diphosphate + FAD (R00161, EC 2.7.7.2). Catalysed by riboflavin kinase / FMN adenylyltransferase: P303_06930.

Further reactions
* Dimethylallyl diphosphate => Dimethylallyl phosphate. Dimethylallyl diphosphate + H2O <=> Dimethylallyl phosphate + Orthophosphate (R12896, EC 3.6.1.-). Catalysed by ADP-ribose diphosphatase: P303_04155.
